L_lactis_3A (DriesClose/Validation-PaRMMoSaHN): salidroside biosynthesis
Organism: an organism or community that the file does not name
35 reactions and 6 genes.

- NAD + Ethanol <-> H+ + NADH + Acetaldehyde in the cytosol. Ethanol:NAD+ oxidoreductase (EC 1.1.1.1), encoded by EABAIN_11850.
- NAD + Glycerol <-> H+ + NADH + D-Glyceraldehyde in the cytosol. Glycerol:NAD+ oxidoreductase (EC 1.1.1.1), encoded by EABAIN_01540 or EABAIN_01890 or EABAIN_10490 or EABAIN_11850.
- NAD + Retinol <-> H+ + NADH + Retinal in the cytosol. Retinol:NAD+ oxidoreductase (EC 1.1.1.1), encoded by EABAIN_00310 or EABAIN_11850.
- H2O + O2 + Tryptamine -> NH3 + H2O2 + Indoleacetaldehyde in the cytosol. Tryptamine:oxygen oxidoreductase(deaminating)(flavin-containing) (EC 1.4.3.4, 1.4.3.9), encoded by EABAIN_01290.
- H+ + NADH + Propanal <-> NAD + Optal in the cytosol. Propane-1,3-diol:NAD+ 1-oxidoreductase (EC 1.1.1.1), encoded by EABAIN_11850.
- H2O + O2 + Tyramine -> NH3 + H2O2 + 4-Hydroxyphenylacetaldehyde in the cytosol. Tyramine:oxygen oxidoreductase(deaminating)(flavin-containing) (EC 1.4.3.4, 1.4.3.9), encoded by EABAIN_01290.
- NAD + Tyrosol <-> H+ + NADH + 4-Hydroxyphenylacetaldehyde in the cytosol. 4-Hydroxyphenylethanol:NAD+ oxidoreductase (EC 1.1.1.1), encoded by EABAIN_11850.
- H2O + O2 + Aminoacetone -> NH3 + H2O2 + 2-Oxopropanal in the cytosol. Aminoacetone:oxygen oxidoreductase(deaminating)(flavin-containing) (EC 1.4.3.4, 1.4.3.9), encoded by EABAIN_01290.
- H2O + O2 + Arterenol -> NH3 + H2O2 + 3,4-Dihydroxymandelaldehyde in the cytosol. 4-[(1R)-2-Amino-1-hydroxyethyl]-1,2-benzenediol:oxygen oxidoreductase(deaminating)(flavin-containing) (EC 1.4.3.4, 1.4.3.9), encoded by EABAIN_01290.
- NAD + 3,4-Dihydroxyphenylethyleneglycol <-> H+ + NADH + 3,4-Dihydroxymandelaldehyde in the cytosol. 3,4-Dihydroxyphenylethyleneglycol:NAD+ oxidoreductase (EC 1.1.1.1), encoded by EABAIN_11850.
- NAD + 2-phenylethanol <-> H+ + NADH + alpha-Tolualdehyde in the cytosol. Phenylethylalcohol:NAD+ oxidoreductase (EC 1.1.1.1), encoded by EABAIN_11850.
- H2O + O2 + Phenethylamine -> NH3 + H2O2 + alpha-Tolualdehyde in the cytosol. Phenethylamine:oxygen oxidoreductase (deaminating) (EC 1.4.3.4, 1.4.3.9), encoded by EABAIN_01290.
- H2O + O2 + Serotonin -> NH3 + H2O2 + 5-Hydroxyindoleacetaldehyde in the cytosol. 5-Hydroxytryptamine:oxygen oxidoreductase(deaminating)(flavin-containing) (EC 1.4.3.4, 1.4.3.9), encoded by EABAIN_01290.
- H2O + O2 + L-Adrenaline -> H2O2 + Methanamine + 3,4-Dihydroxymandelaldehyde in the cytosol. 4-[(1R)-1-Hydroxy-2-(methylamino)ethyl]-1,2-benzenediol:oxygen oxidoreductase(deaminating)(flavin-containing) (EC 1.4.3.4, 1.4.3.9), encoded by EABAIN_01290.
- H2O + O2 + N-Acetylputrescine -> NH3 + H2O2 + N4-Acetylaminobutanal in the cytosol. N-Acetylputrescine:oxygen oxidoreductase(deaminating)(flavin-containing) (EC 1.4.3.4, 1.4.3.9), encoded by EABAIN_01290.
- H2O + O2 + Dopamine -> NH3 + H2O2 + Protocatechuatealdehyde in the cytosol. 4-(2-Aminoethyl)-1,2-benzenediol:oxygen oxidoreductase(deaminating)(flavin-containing) (EC 1.4.3.4, 1.4.3.9), encoded by EABAIN_01290.
- H2O + O2 + 3-Methylhistamine -> NH3 + H2O2 + Methylimidazoleacetaldehyde in the cytosol. N-Methylhistamine:oxygen oxidoreductase (deaminating) (copper-containing) (EC 1.4.3.4, 1.4.3.9), encoded by EABAIN_01290.
- NAD + 5beta-Cholestane-3alpha,7alpha,26-triol <-> H+ + NADH + 3alpha,7alpha-Dihydroxy-5beta-cholestan-26-al in the cytosol. rxn03282 (EC 1.1.1.1), encoded by EABAIN_11850.
- H2O + O2 + 3-Methoxytyramine -> NH3 + H2O2 + 3-Methoxy-4-hydroxyphenylacetaldehyde in the cytosol. 3-Methoxytyramine:oxygen oxidoreductase (deaminating) (copper-containing) (EC 1.4.3.4, 1.4.3.9), encoded by EABAIN_01290.
- H2O + O2 + L-Normetanephrine -> NH3 + H2O2 + 3-Methoxy-4-hydroxyphenylglycolaldehyde in the cytosol. L-Normetanephrine:oxygen oxidoreductase (deaminating) (copper-containing) (EC 1.4.3.4, 1.4.3.9), encoded by EABAIN_01290.
- H2O + O2 + L-Metanephrine -> H2O2 + Methanamine + 3-Methoxy-4-hydroxyphenylglycolaldehyde in the cytosol. L-Metanephrine:oxygen oxidoreductase (deaminating) (flavin-containing) (EC 1.4.3.4, 1.4.3.9), encoded by EABAIN_01290.
- O2 + 3-Hydroxykynurenamine -> NH3 + H2O2 + Quinoline-4,8-diol in the cytosol. 3-Hydroxykynurenamine:oxygen oxidoreductase(deaminating)(flavin-containing) (EC 1.4.3.4, 1.4.3.9), encoded by EABAIN_01290.
- O2 + 5-Hydroxykynurenamine -> NH3 + H2O2 + Quinoline-4,6-diol in the cytosol. 5-Hydroxykynurenamine:oxygen oxidoreductase(deaminating)(flavin-containing) (EC 1.4.3.4, 1.4.3.9), encoded by EABAIN_01290.
- NAD + Isoamyl alcohol <-> H+ + NADH + 3-Methylbutanal in the cytosol. 3-Methylbutanol:NAD(P) oxidoreductase (EC 1.1.1.1), encoded by EABAIN_11850.
- NAD + 1-Naphthalenemethanol <-> H+ + NADH + 1-Naphthaldehyde in the cytosol. 1-hydroxymethylnaphthalene:NAD+ oxidoreductase (EC 1.1.1.1), encoded by EABAIN_11850.
- NAD + (2-Naphthyl)methanol <-> H+ + NADH + 2-Naphthaldehyde in the cytosol. (2-naphthyl)methanol:NAD+ oxidoreductase (EC 1.1.1.1), encoded by EABAIN_11850.
- H+ + NADH + Chloral hydrate -> H2O + NAD + Trichloroethanol in the cytosol. Trichloroethanol:NAD+ oxidoreductase (EC 1.1.1.1), encoded by EABAIN_11850.
- H+ + NADH + Aldophosphamide <-> NAD + Alcophosphamide in the cytosol. alcophosphamide:NAD+ oxidoreductase (EC 1.1.1.1), encoded by EABAIN_11850.
- NAD + 2-Phenyl-1,3-propanediol monocarbamate <-> H+ + NADH + 3-Carbamoyl-2-phenylpropionaldehyde in the cytosol. 2-phenyl-1,3-propanediol monocarbamate:NAD+ oxidoreductase (EC 1.1.1.1), encoded by EABAIN_11850.
- NAD + 4-Hydroxy-5-phenyltetrahydro-1,3-oxazin-2-one <-> H+ + NADH + 5-Phenyl-1,3-oxazinane-2,4-dione in the cytosol. 4-hydroxy-5-phenyltetrahydro-1,3-oxazin-2-one:NAD+ oxidoreductase (EC 1.1.1.1), encoded by EABAIN_11850.
- H2O + O2 + Didemethylcitalopram -> NH3 + H2O2 + Citalopram aldehyde in the cytosol. didemethylcitalopram:oxygen oxidoreductase(deaminating)(flavin-containing) (EC 1.4.3.4, 1.4.3.9), encoded by EABAIN_01290.
- H2O + O2 + Citalopram -> H2O2 + Citalopram aldehyde + (CH3)2NH in the cytosol. Citalopram:oxygen oxidoreductase(deaminating)(flavin-containing) (EC 1.4.3.4, 1.4.3.9), encoded by EABAIN_01290.
- H2O + O2 + Demethylcitalopram -> H2O2 + Methanamine + Citalopram aldehyde in the cytosol. Demethylcitalopram:oxygen oxidoreductase(deaminating)(flavin-containing) (EC 1.4.3.4, 1.4.3.9), encoded by EABAIN_01290.
- NAD + trans-3-Chloro-2-propene-1-ol <-> H+ + NADH + 3-Chloroallyl aldehyde in the cytosol. trans-3-Chloro-2-propene-1-ol:NAD+ oxidoreductase (EC 1.1.1.1), encoded by EABAIN_11850.
- NAD + cis-3-Chloro-2-propene-1-ol <-> H+ + NADH + cis-3-Chloroallyl aldehyde in the cytosol. cis-3-Chloro-2-propene-1-ol:NAD+ oxidoreductase (EC 1.1.1.1), encoded by EABAIN_11850.

Genes: EABAIN_11850, EABAIN_01540, EABAIN_01890, EABAIN_10490, EABAIN_00310, EABAIN_01290